A KEGG organism pathway
Organism: Bacillus sp. Man122 (Prokaryotes > Bacteria > Bacilli > Bacillus)
Genes are placed on KEGG's reference pathway by orthology. The organism may not use every step.
Only part of this genome's gene assignments is listed here.

## Reaction sequence 1 (genes listed for only part of it)
(1) Ammonia => Carbamoyl phosphate. Reaction R00149.
(2) Carbamoyl phosphate + L-Ornithine => L-Citrulline. Carbamoyl phosphate + L-Ornithine <=> Orthophosphate + L-Citrulline (R01398, EC 2.1.3.3). Catalysed by ornithine carbamoyltransferase: argF (MAK48_06105).
(3) L-Citrulline + L-Aspartate => N-(L-Arginino)succinate. Reaction R01954.
(4) N-(L-Arginino)succinate => L-Arginine + Fumarate. N-(L-Arginino)succinate <=> Fumarate + L-Arginine (R01086, EC 4.3.2.1). Catalysed by argininosuccinate lyase: argH (MAK48_15075).
(5) L-Arginine => L-Ornithine + Urea. L-Arginine + H2O <=> L-Ornithine + Urea (R00551, EC 3.5.3.1). Catalysed by arginase: rocF (MAK48_20820).

## Further reactions
  N-Acetyl-L-glutamate => N-Acetyl-L-glutamate 5-phosphate. ATP + N-Acetyl-L-glutamate <=> ADP + N-Acetyl-L-glutamate 5-phosphate (R02649, EC 2.7.2.8). Catalysed by acetylglutamate kinase: argB (MAK48_06085).
  N-Acetyl-L-glutamate 5-phosphate => N-Acetyl-L-glutamate 5-semialdehyde. N-Acetyl-L-glutamate 5-semialdehyde + Orthophosphate + NADP+ <=> N-Acetyl-L-glutamate 5-phosphate + NADPH + H+ (R03443, EC 1.2.1.38). Catalysed by N-acetyl-gamma-glutamyl-phosphate reductase: argC (MAK48_06075).
  Ammonia => L-Glutamine. ATP + L-Glutamate + Ammonia <=> ADP + Orthophosphate + L-Glutamine (R00253, EC 6.3.1.2). Catalysed by glutamine synthetase: glnA (MAK48_09380).
  L-Arginine <=> L-Citrulline. 2 L-Arginine + 3 Reduced flavodoxin + 4 Oxygen <=> 2 L-Citrulline + 2 Nitric oxide + 3 Oxidized flavodoxin + 4 H2O (R11711, EC 1.14.14.47). Catalysed by nitric-oxide synthase, bacterial: nosA (MAK48_04175).
  L-Glutamine => Ammonia. L-Glutamine + H2O <=> L-Glutamate + Ammonia (R00256, EC 3.5.1.2). Catalysed by phosphoribosylformylglycinamidine synthase subunit PurQ / glutaminase: purQ (MAK48_03580).
  Urea => Ammonia + HCO3-. Urea + 2 H2O <=> HCO3- + 2 Ammonia (R13420, EC 3.5.1.5). Catalysed by urease subunit alpha: ureC (MAK48_18915); urease subunit beta: ureB (MAK48_18920); urease subunit gamma: ureA (MAK48_18925).
  2-Oxoglutarate => L-Glutamate. L-Aspartate + 2-Oxoglutarate <=> Oxaloacetate + L-Glutamate (R00355, EC 2.6.1.1). Catalysed by aspartate aminotransferase: aspB (MAK48_11350).

Name of this pathway: Arginine biosynthesis - Bacillus sp. Man122
KEGG pathway bacm00220
Class: Metabolism > Amino acid metabolism
